Heme synthesis in Campylobacter jejuni subsp jejuni NW
Subsystem of AGORA2 Campylobacter jejuni subsp jejuni NW, a genome-scale metabolic model of Campylobacter jejuni subsp jejuni NW, version 2.01. It holds 8 reactions and 8 genes.

1. Ferrochelatase, Cytosol (FCLTc)
   Fe2+ + Protoporphyrin → 2 H+ + Protoheme  (cytosol)
   Genes: KW1_RS03320

2. glutamate-1-semialdehyde aminotransferase (G1SAT), EC 5.4.3.8
   L-Glutamate 1-semialdehyde ⇌ 5-Amino-4-oxopentanoate  (cytosol)
   Genes: KW1_RS05085

3. Porphobilinogen Synthase (PPBNGS), EC 4.2.1.24
   2 5-Amino-4-oxopentanoate → 2 H2O + H+ + Porphobilinogen  (cytosol)
   Genes: KW1_RS00505

4. Hydroxymethylbilane Synthase (HMBS), EC 2.5.1.61, 4.3.1.8
   H2O + 4 Porphobilinogen → Hydroxymethylbilane + 4 Ammonium  (cytosol)
   Genes: KW1_RS03125

5. Uroporphyrinogen-Iii Synthase (UPP3S), EC 4.2.1.75
   Hydroxymethylbilane → H2O + Uroporphyrinogen III  (cytosol)
   Genes: WP_002859147.1 or KW1_RS07680

6. Uroporphyrinogen Decarboxylase (Uroporphyrinogen Iii) (UPPDC1), EC 4.1.1.37
   4 H+ + Uroporphyrinogen III → 4 CO2 + Coproporphyrinogen III  (cytosol)
   Genes: KW1_RS06230

7. Coproporphyrinogen Oxidase (O2 Required) (CPPPGO), EC 1.3.3.3
   Coproporphyrinogen III + 2 H+ + O2 → 2 CO2 + 2 H2O + Protoporphyrinogen IX  (cytosol)
   Genes: KW1_RS02960

8. uroporphyrinogen decarboxylase (uroporphyrinogen I) (UPPDC2b), EC 4.1.1.37
   UroporphyrinogenI + 4 H+ → 4 CO2 + Coproporphyrinogen I  (cytosol)
   Genes: KW1_RS06230